Cherry (AsaLap/PlantGEMs): Pentose phosphate pathway
Organism: an organism or community that the file does not name
23 reactions and 27 genes.

1. fructose-bisphosphate aldolase, putative, EC 4.1.2.13
   beta-D-Fructose 1,6-bisphosphate <=> Glycerone phosphate_c + (2R)-2-Hydroxy-3-(phosphonooxy)-propanal_c  (cytosol)
   Genes: mRNA:PAV01_REGINAg0047991 or mRNA:PAV07_REGINAg0345061 or mRNA:PAV08_REGINAg0375571 or mRNA:PAV08_REGINAg0375401 or mRNA:PAV07_REGINAg0338481 or mRNA:PAV07_REGINAg0338491 or mRNA:PAV06_REGINAg0279271 or mRNA:000216F_QUIVER_OBJg0427901 or mRNA:PAV07_REGINAg0345061 or mRNA:PAV08_REGINAg0375571 or mRNA:PAV08_REGINAg0375401 or mRNA:PAV01_REGINAg0047991 or mRNA:PAV07_REGINAg0338491 or mRNA:PAV07_REGINAg0338481 or mRNA:PAV06_REGINAg0279271 or mRNA:000216F_QUIVER_OBJg0427901 or mRNA:PAV01_REGINAg0047991 or mRNA:PAV07_REGINAg0345061 or mRNA:PAV08_REGINAg0375571 or mRNA:PAV08_REGINAg0375401 or mRNA:000216F_QUIVER_OBJg0427901 or mRNA:PAV07_REGINAg0338481 or mRNA:PAV07_REGINAg0338491 or mRNA:PAV06_REGINAg0279271 or mRNA:PAV01_REGINAg0047991 or mRNA:PAV07_REGINAg0345061 or mRNA:PAV08_REGINAg0375571 or mRNA:PAV08_REGINAg0375401 or mRNA:000216F_QUIVER_OBJg0427901 or mRNA:PAV07_REGINAg0338481 or mRNA:PAV07_REGINAg0338491 or mRNA:PAV06_REGINAg0279271 or mRNA:PAV01_REGINAg0047991 or mRNA:PAV07_REGINAg0345061 or mRNA:PAV08_REGINAg0375571 or mRNA:PAV08_REGINAg0375401 or mRNA:PAV08_REGINAg0375571 or mRNA:PAV07_REGINAg0345061 or mRNA:PAV08_REGINAg0375401 or mRNA:PAV01_REGINAg0047991

2. transketolase, putative, EC 2.2.1.1
   D-Sedoheptulose 7-phosphate + (2R)-2-Hydroxy-3-(phosphonooxy)-propanal_c <=> D-Ribose 5-phosphate + D-Xylulose 5-phosphate  (cytosol)
   Genes: mRNA:000601F_QUIVER_OBJg0465751 or mRNA:000601F_QUIVER_OBJg0465751

3. ribose-phosphate pyrophosphokinase 2 / phosphoribosyl diphosphate synthetase 2 (PRS2), EC 2.7.6.1
   D-Ribose 5-phosphate + ATP_c <=> AMP_c + 5-Phospho-alpha-D-ribose 1-diphosphate  (cytosol)
   Genes: mRNA:PAV02_REGINAg0106871 or mRNA:PAV02_REGINAg0106871 or mRNA:PAV05_REGINAg0230201

4. pfkB-type carbohydrate kinase family protein, EC 2.7.1.15
   D-Ribose + ATP_c <=> ADP_c + D-Ribose 5-phosphate  (cytosol)
   Genes: mRNA:PAV04_REGINAg0206081

5. pfkB-type carbohydrate kinase family protein, EC 2.7.1.15
   2-Deoxy-D-ribose 5-phosphate + ADP_c <=> Deoxyribose + ATP_c  (cytosol)
   Genes: mRNA:PAV04_REGINAg0206081

6. ribose 5-phosphate isomerase-related, EC 5.3.1.6
   D-Ribose 5-phosphate <=> D-Ribulose 5-phosphate  (cytosol)
   Genes: mRNA:PAV01_REGINAg0048311 or mRNA:PAV01_REGINAg0048311 or mRNA:PAV06_REGINAg0312371 or mRNA:PAV01_REGINAg0048311

7. ribulose-phosphate 3-epimerase, cytosolic, putative / pentose-5-phosphate 3-epimerase, putative, EC 5.1.3.1
   D-Ribulose 5-phosphate <=> D-Xylulose 5-phosphate  (cytosol)
   Genes: mRNA:PAV03_REGINAg0182361 or mRNA:PAV03_REGINAg0182361 or mRNA:PAV05_REGINAg0256121

8. transketolase, putative, EC 2.2.1.1
   beta-D-Fructose 6-phosphate + (2R)-2-Hydroxy-3-(phosphonooxy)-propanal_c <=> D-Erythrose 4-phosphate + D-Xylulose 5-phosphate  (cytosol)
   Genes: mRNA:000601F_QUIVER_OBJg0465751 or mRNA:000601F_QUIVER_OBJg0465751

9. Sedoheptulose-7-phosphate:D-glyceraldehyde-3-phosphate glyceronetransferase, EC 2.2.1.2
   D-Sedoheptulose 7-phosphate + (2R)-2-Hydroxy-3-(phosphonooxy)-propanal_c <=> D-Erythrose 4-phosphate + beta-D-Fructose 6-phosphate  (cytosol)
   Genes: mRNA:PAV05_REGINAg0239941 or mRNA:PAV01_REGINAg0034231

10. glucose-6-phosphate isomerase, putative, EC 5.3.1.9
   alpha-D-Glucose 6-phosphate_c <=> beta-D-Fructose 6-phosphate  (cytosol)
   Genes: mRNA:PAV01_REGINAg0074671 or mRNA:PAV01_REGINAg0055981

11. fructose-bisphosphate aldolase, putative, EC 4.1.2.13
   beta-D-Fructose 1,6-bisphosphate <=> Glycerone phosphate_p + (2R)-2-Hydroxy-3-(phosphonooxy)-propanal_p  (compartment p)
   Genes: mRNA:PAV01_REGINAg0047991 or mRNA:PAV07_REGINAg0345061 or mRNA:PAV08_REGINAg0375571 or mRNA:PAV08_REGINAg0375401 or mRNA:PAV07_REGINAg0338481 or mRNA:PAV07_REGINAg0338491 or mRNA:PAV06_REGINAg0279271 or mRNA:000216F_QUIVER_OBJg0427901 or mRNA:PAV07_REGINAg0345061 or mRNA:PAV08_REGINAg0375571 or mRNA:PAV08_REGINAg0375401 or mRNA:PAV01_REGINAg0047991 or mRNA:PAV07_REGINAg0338491 or mRNA:PAV07_REGINAg0338481 or mRNA:PAV06_REGINAg0279271 or mRNA:000216F_QUIVER_OBJg0427901 or mRNA:PAV01_REGINAg0047991 or mRNA:PAV07_REGINAg0345061 or mRNA:PAV08_REGINAg0375571 or mRNA:PAV08_REGINAg0375401 or mRNA:000216F_QUIVER_OBJg0427901 or mRNA:PAV07_REGINAg0338481 or mRNA:PAV07_REGINAg0338491 or mRNA:PAV06_REGINAg0279271 or mRNA:PAV01_REGINAg0047991 or mRNA:PAV07_REGINAg0345061 or mRNA:PAV08_REGINAg0375571 or mRNA:PAV08_REGINAg0375401 or mRNA:000216F_QUIVER_OBJg0427901 or mRNA:PAV07_REGINAg0338481 or mRNA:PAV07_REGINAg0338491 or mRNA:PAV06_REGINAg0279271 or mRNA:PAV01_REGINAg0047991 or mRNA:PAV07_REGINAg0345061 or mRNA:PAV08_REGINAg0375571 or mRNA:PAV08_REGINAg0375401 or mRNA:PAV08_REGINAg0375571 or mRNA:PAV07_REGINAg0345061 or mRNA:PAV08_REGINAg0375401 or mRNA:PAV01_REGINAg0047991

12. transketolase, putative, EC 2.2.1.1
   D-Sedoheptulose 7-phosphate + (2R)-2-Hydroxy-3-(phosphonooxy)-propanal_p <=> D-Ribose 5-phosphate + D-Xylulose 5-phosphate  (compartment p)
   Genes: mRNA:000601F_QUIVER_OBJg0465751 or mRNA:000601F_QUIVER_OBJg0465751

13. ribose 5-phosphate isomerase-related, EC 5.3.1.6
   D-Ribose 5-phosphate <=> D-Ribulose 5-phosphate  (compartment p)
   Genes: mRNA:PAV01_REGINAg0048311 or mRNA:PAV01_REGINAg0048311 or mRNA:PAV06_REGINAg0312371 or mRNA:PAV01_REGINAg0048311

14. ribulose-phosphate 3-epimerase, cytosolic, putative / pentose-5-phosphate 3-epimerase, putative, EC 5.1.3.1
   D-Ribulose 5-phosphate <=> D-Xylulose 5-phosphate  (compartment p)
   Genes: mRNA:PAV03_REGINAg0182361 or mRNA:PAV03_REGINAg0182361 or mRNA:PAV05_REGINAg0256121

15. transketolase, putative, EC 2.2.1.1
   beta-D-Fructose 6-phosphate + (2R)-2-Hydroxy-3-(phosphonooxy)-propanal_p <=> D-Erythrose 4-phosphate + D-Xylulose 5-phosphate  (compartment p)
   Genes: mRNA:000601F_QUIVER_OBJg0465751 or mRNA:000601F_QUIVER_OBJg0465751

16. Sedoheptulose-7-phosphate:D-glyceraldehyde-3-phosphate glyceronetransferase, EC 2.2.1.2
   D-Sedoheptulose 7-phosphate + (2R)-2-Hydroxy-3-(phosphonooxy)-propanal_p <=> D-Erythrose 4-phosphate + beta-D-Fructose 6-phosphate  (compartment p)
   Genes: mRNA:PAV05_REGINAg0239941 or mRNA:PAV01_REGINAg0034231

17. glucose-6-phosphate isomerase, putative, EC 5.3.1.9
   alpha-D-Glucose 6-phosphate_p <=> beta-D-Fructose 6-phosphate  (compartment p)
   Genes: mRNA:PAV01_REGINAg0074671 or mRNA:PAV01_REGINAg0055981

18. glucose-6-phosphate 1-dehydrogenase, putative / G6PD, putative, EC 1.1.1.49
   beta-D-Glucose 6-phosphate + NADP+ => D-Glucono-1,5-lactone 6-phosphate + NADPH + H+_c  (cytosol)
   Genes: mRNA:PAV06_REGINAg0307971 or mRNA:PAV03_REGINAg0168741 or mRNA:PAV01_REGINAg0035111 or mRNA:PAV01_REGINAg0035111 or mRNA:PAV03_REGINAg0168741 or mRNA:PAV06_REGINAg0307971 or mRNA:PAV03_REGINAg0168741 or mRNA:PAV01_REGINAg0035111 or mRNA:PAV03_REGINAg0168741 or mRNA:PAV06_REGINAg0307971 or mRNA:PAV03_REGINAg0168741 or mRNA:PAV01_REGINAg0035111 or mRNA:PAV06_REGINAg0307971 or mRNA:PAV01_REGINAg0035111

19. glucosamine/galactosamine-6-phosphate isomerase family protein, EC 3.1.1.31
   D-Glucono-1,5-lactone 6-phosphate + H2O_c <=> 6-Phospho-D-gluconate  (cytosol)
   Genes: mRNA:PAV01_REGINAg0044401 or mRNA:PAV02_REGINAg0136271 or mRNA:PAV02_REGINAg0136271

20. 6-phosphogluconate dehydrogenase family protein, EC 1.1.1.44
   6-Phospho-D-gluconate + NADP+ => D-Ribulose 5-phosphate + CO2_c + NADPH + H+_c  (cytosol)
   Genes: mRNA:PAV05_REGINAg0244871 or mRNA:PAV03_REGINAg0174471 or mRNA:PAV03_REGINAg0174471 or mRNA:PAV05_REGINAg0244871 or mRNA:PAV05_REGINAg0244871 or mRNA:PAV03_REGINAg0174471

21. glucose-6-phosphate 1-dehydrogenase, putative / G6PD, putative, EC 1.1.1.49
   beta-D-Glucose 6-phosphate + NADP+ => D-Glucono-1,5-lactone 6-phosphate + NADPH + H+_p  (compartment p)
   Genes: mRNA:PAV06_REGINAg0307971 or mRNA:PAV03_REGINAg0168741 or mRNA:PAV01_REGINAg0035111 or mRNA:PAV01_REGINAg0035111 or mRNA:PAV03_REGINAg0168741 or mRNA:PAV06_REGINAg0307971 or mRNA:PAV03_REGINAg0168741 or mRNA:PAV01_REGINAg0035111 or mRNA:PAV03_REGINAg0168741 or mRNA:PAV06_REGINAg0307971 or mRNA:PAV03_REGINAg0168741 or mRNA:PAV01_REGINAg0035111 or mRNA:PAV06_REGINAg0307971 or mRNA:PAV01_REGINAg0035111

22. glucosamine/galactosamine-6-phosphate isomerase family protein, EC 3.1.1.31
   D-Glucono-1,5-lactone 6-phosphate + H2O_p <=> 6-Phospho-D-gluconate  (compartment p)
   Genes: mRNA:PAV01_REGINAg0044401 or mRNA:PAV02_REGINAg0136271 or mRNA:PAV02_REGINAg0136271

23. 6-phosphogluconate dehydrogenase family protein, EC 1.1.1.44
   6-Phospho-D-gluconate + NADP+ => D-Ribulose 5-phosphate + CO2_p + NADPH + H+_p  (compartment p)
   Genes: mRNA:PAV05_REGINAg0244871 or mRNA:PAV03_REGINAg0174471 or mRNA:PAV03_REGINAg0174471 or mRNA:PAV05_REGINAg0244871 or mRNA:PAV05_REGINAg0244871 or mRNA:PAV03_REGINAg0174471

Genes: mRNA:PAV02_REGINAg0106871, mRNA:PAV05_REGINAg0230201, mRNA:PAV04_REGINAg0206081, mRNA:PAV01_REGINAg0048311, mRNA:PAV06_REGINAg0312371, mRNA:PAV01_REGINAg0047991, mRNA:PAV07_REGINAg0345061, mRNA:PAV08_REGINAg0375571, mRNA:PAV08_REGINAg0375401, mRNA:PAV07_REGINAg0338481, mRNA:PAV07_REGINAg0338491, mRNA:PAV06_REGINAg0279271, mRNA:000216F_QUIVER_OBJg0427901, mRNA:PAV05_REGINAg0244871, mRNA:PAV03_REGINAg0174471, mRNA:PAV03_REGINAg0182361, mRNA:PAV05_REGINAg0256121, mRNA:000601F_QUIVER_OBJg0465751, mRNA:PAV05_REGINAg0239941, mRNA:PAV01_REGINAg0034231, mRNA:PAV01_REGINAg0044401, mRNA:PAV02_REGINAg0136271, mRNA:PAV06_REGINAg0307971, mRNA:PAV03_REGINAg0168741, mRNA:PAV01_REGINAg0035111, mRNA:PAV01_REGINAg0074671, mRNA:PAV01_REGINAg0055981